iECOK1_1307 (pascalaldo/bigg_models_data): Transport, Inner Membrane (part 2 of 2)
Organism: an organism or community that the file does not name
325 reactions and 231 genes.

- H2 [periplasm] <=> H2 [cytosol]. hydrogen transport diffusion (periplasm), spontaneous (no gene).
- H+ [periplasm] + Hexanoate (n-C6:0) [periplasm] <=> Hexanoate (n-C6:0) [cytosol] + H+ [cytosol]. hexanoate transport via proton symport, reversible (periplasm), encoded by ECOK1_2458.
- ATP [cytosol] + H2O [cytosol] + L-Histidine [periplasm] => ADP [cytosol] + L-Histidine [cytosol] + H+ [cytosol] + Phosphate [cytosol]. L-histidine transport via ABC system (periplasm) (EC 3.6.3.21), encoded by ECOK1_2542 and ECOK1_2540 and ECOK1_2539 and ECOK1_2541.
- H+ [periplasm] + L-Histidine [periplasm] <=> H+ [cytosol] + L-Histidine [cytosol]. L-histidine reversible transport via proton symport (periplasm), encoded by ECOK1_0111.
- H+ [periplasm] + L-Homoserine [cytosol] => H+ [cytosol] + L-Homoserine [periplasm]. L-homoserineserine efflux via proton symport, encoded by ECOK1_0816 or ECOK1_4274.
- Hypoxanthine [periplasm] <=> Hypoxanthine [cytosol]. Hypoxanthine transport (periplasm), no gene assigned.
- L-Idonate [periplasm] + H+ [periplasm] <=> L-Idonate [cytosol] + H+ [cytosol]. L-idonate transport via proton symport, reversible (periplasm) (EC 3.6.3), encoded by ECOK1_4782.
- ATP [cytosol] + L-Isoleucine [periplasm] + H2O [cytosol] => L-Isoleucine [cytosol] + ADP [cytosol] + H+ [cytosol] + Phosphate [cytosol]. L-isoleucine transport via ABC system (periplasm), encoded by ECOK1_3876 and ECOK1_3877 and ECOK1_3879 and ECOK1_3883 and ECOK1_3878.
- H+ [periplasm] + L-Isoleucine [periplasm] <=> L-Isoleucine [cytosol] + H+ [cytosol]. L-isoleucine reversible transport via proton symport (periplasm), encoded by ECOK1_0381.
- Indole [periplasm] + H+ [periplasm] <=> Indole [cytosol] + H+ [cytosol]. Indole transport via proton symport, reversible (periplasm), encoded by ECOK1_3581.
- Sodium [periplasm] + myo-Inositol [periplasm] => myo-Inositol [cytosol] + Sodium [cytosol]. Na+/myo-inositol symporter (periplasm), encoded by ECOK1_4132.
- Inosine [periplasm] + H+ [periplasm] => Inosine [cytosol] + H+ [cytosol]. inosine transport in via proton symport (periplasm), encoded by ECOK1_3353.
- Inosine [periplasm] + H+ [periplasm] <=> Inosine [cytosol] + H+ [cytosol]. inosine transport in via proton symport, reversible (periplasm), encoded by ECOK1_2722.
- ATP [cytosol] + H2O [cytosol] + Isethionic acid [periplasm] => ADP [cytosol] + Isethionic acid [cytosol] + H+ [cytosol] + Phosphate [cytosol]. isethionate transport via ABC system (periplasm), encoded by (ECOK1_0347 and ECOK1_0348 and ECOK1_0349) or (ECOK1_1003 and ECOK1_1000 and ECOK1_1001).
- KDO(2)-lipid IV(A) [cytosol] + ATP [cytosol] + H2O [cytosol] => KDO(2)-lipid IV(A) [periplasm] + ADP [cytosol] + H+ [cytosol] + Phosphate [cytosol]. KDO(2)-lipid IV A transport via ABC system (periplasm), encoded by ECOK1_0981.
- L-Lactate [periplasm] + H+ [periplasm] <=> L-Lactate [cytosol] + H+ [cytosol]. L-lactate reversible transport via proton symport (periplasm), encoded by ECOK1_3386.
- L-alanine-D-glutamate [periplasm] + H+ [periplasm] => H+ [cytosol] + L-alanine-D-glutamate [cytosol]. L-alanyl-D-glutamate transport in via proton symport (periplasm), encoded by ECOK1_1752 or ECOK1_3928 or ECOK1_4642 or ECOK1_0712.
- L-alanine-L-glutamate [periplasm] + H+ [periplasm] => L-alanine-L-glutamate [cytosol] + H+ [cytosol]. L-alanyl-L-glutamate transport in via proton symport (periplasm), encoded by ECOK1_1752 or ECOK1_3928 or ECOK1_4642 or ECOK1_0712.
- ATP [cytosol] + H2O [cytosol] + L-Leucine [periplasm] => ADP [cytosol] + H+ [cytosol] + L-Leucine [cytosol] + Phosphate [cytosol]. L-leucine transport via ABC system (periplasm), encoded by (ECOK1_3876 and ECOK1_3877 and ECOK1_3879 and ECOK1_3883 and ECOK1_3878) or (ECOK1_3876 and ECOK1_3877 and ECOK1_3879 and ECOK1_3880 and ECOK1_3878).
- H+ [periplasm] + L-Leucine [periplasm] <=> H+ [cytosol] + L-Leucine [cytosol]. L-leucine reversible transport via proton symport (periplasm), encoded by ECOK1_0381.
- H+ [periplasm] + Lipoate [periplasm] => Lipoate [cytosol] + H+ [cytosol]. Lipoate transport via proton symport (periplasm), no gene assigned.
- H+ [periplasm] + L-Lyxose [periplasm] => H+ [cytosol] + L-Lyxose [cytosol]. L-Lyxose transport via proton symport (periplasm), encoded by ECOK1_4374.
- 2 H+ [periplasm] + D-Malate [periplasm] => 2 H+ [cytosol] + D-Malate [cytosol]. D-Malate transport via proton symport (2 H) (periplasm), encoded by ECOK1_3968.
- Maltohexaose [periplasm] + H2O [cytosol] + ATP [cytosol] => ADP [cytosol] + Maltohexaose [cytosol] + H+ [cytosol] + Phosphate [cytosol]. maltohexaose transport via ABC system (periplasm), encoded by ECOK1_4520 and ECOK1_4519 and ECOK1_4518 and ECOK1_4521.
- ATP [cytosol] + H2O [cytosol] + Maltopentaose [periplasm] => ADP [cytosol] + Maltopentaose [cytosol] + H+ [cytosol] + Phosphate [cytosol]. maltopentaose transport via ABC system (periplasm), encoded by ECOK1_4520 and ECOK1_4519 and ECOK1_4518 and ECOK1_4521.
- ATP [cytosol] + H2O [cytosol] + Maltotriose [periplasm] => ADP [cytosol] + Maltotriose [cytosol] + H+ [cytosol] + Phosphate [cytosol]. Maltotriose transport via ABC system (periplasm) (EC 3.6.3), encoded by ECOK1_4520 and ECOK1_4519 and ECOK1_4518 and ECOK1_4521.
- ATP [cytosol] + Maltotetraose [periplasm] + H2O [cytosol] => ADP [cytosol] + Maltotetraose [cytosol] + H+ [cytosol] + Phosphate [cytosol]. maltotetraose transport via ABC system (periplasm) (EC 3.6.3), encoded by ECOK1_4520 and ECOK1_4519 and ECOK1_4518 and ECOK1_4521.
- Maltose [periplasm] + ATP [cytosol] + H2O [cytosol] => ADP [cytosol] + Maltose [cytosol] + H+ [cytosol] + Phosphate [cytosol]. maltose transport via ABC system (periplasm) (EC 3.6.3.19), encoded by ECOK1_4520 and ECOK1_4519 and ECOK1_4518 and ECOK1_4521.
- Maltose [periplasm] + Phosphoenolpyruvate [cytosol] => Pyruvate [cytosol] + Maltose 6'-phosphate [cytosol]. maltose transport via PEP:Pyr PTS (periplasm), encoded by ECOK1_2734 and ECOK1_1739 and ECOK1_2732 and ECOK1_2733.
- D-Mannose 6-phosphate [periplasm] + 2 Phosphate [cytosol] => D-Mannose 6-phosphate [cytosol] + 2 Phosphate [periplasm]. Mannose-6-phosphate transport via phosphate antiport (periplasm), encoded by ECOK1_4119.
- D-Mannose [periplasm] + Phosphoenolpyruvate [cytosol] => Pyruvate [cytosol] + D-Mannose 6-phosphate [cytosol]. D-mannose transport via PEP:Pyr PTS (periplasm), encoded by ECOK1_1934 and ECOK1_1935 and ECOK1_1936 and ECOK1_2732 and ECOK1_2733.
- H+ [periplasm] + Melibiose [cytosol] => Melibiose [periplasm] + H+ [cytosol]. melibiose transport in via antiport (periplasm), encoded by ECOK1_1676.
- Methanol [periplasm] <=> Methanol [cytosol]. Methanol reversible transport via diffusion (periplasm), spontaneous (no gene).
- ATP [cytosol] + H2O [cytosol] + D-Methionine [periplasm] => D-Methionine [cytosol] + ADP [cytosol] + H+ [cytosol] + Phosphate [cytosol]. D-methionine transport via ABC system (periplasm), encoded by ECOK1_0200 and ECOK1_0201 and ECOK1_0199.
- ATP [cytosol] + L-Methionine Sulfoxide [periplasm] + H2O [cytosol] => ADP [cytosol] + H+ [cytosol] + L-Methionine Sulfoxide [cytosol] + Phosphate [cytosol]. L-methionine S-oxide transport via ABC system (periplasm), no gene assigned.
- ATP [cytosol] + L-methionine-R-sulfoxide [periplasm] + H2O [cytosol] => ADP [cytosol] + L-methionine-R-sulfoxide [cytosol] + H+ [cytosol] + Phosphate [cytosol]. L-methionine R-oxide transport via ABC system (periplasm), no gene assigned.
- ATP [cytosol] + H2O [cytosol] + L-Methionine [periplasm] => ADP [cytosol] + L-Methionine [cytosol] + H+ [cytosol] + Phosphate [cytosol]. L-methionine transport via ABC system (periplasm), encoded by ECOK1_0200 and ECOK1_0201 and ECOK1_0199.
- Phosphoenolpyruvate [cytosol] + D-Mannitol [periplasm] => Pyruvate [cytosol] + D-Mannitol 1-phosphate [cytosol]. mannitol transport via PEP:Pyr PTS (periplasm), encoded by ECOK1_4040 and ECOK1_2732 and ECOK1_2733.
- Mn2+ [periplasm] + H+ [periplasm] => Mn2+ [cytosol] + H+ [cytosol]. manganese (Mn+2) transport in via proton symport (periplasm), encoded by ECOK1_2707.
- ATP [cytosol] + H2O [cytosol] + methanesulfonate [periplasm] => ADP [cytosol] + methanesulfonate [cytosol] + H+ [cytosol] + Phosphate [cytosol]. methanesulfonate transport via ABC system (periplasm), encoded by ECOK1_1003 and ECOK1_1000 and ECOK1_1001.
- Nicotinate [periplasm] => Nicotinate [cytosol]. Nicotinic acid uptake (periplasm), no gene assigned.
- NMN [periplasm] => NMN [cytosol]. NMN permease (periplasm), encoded by ECOK1_0752.
- H2O [cytosol] + NMN [periplasm] => Nicotinamide [cytosol] + alpha-D-Ribose 5-phosphate [cytosol] + H+ [cytosol]. NMN transport via NMN glycohydrolase (periplasm) (EC 3.2.2.14), no gene assigned.
- 2 H+ [periplasm] + Orotate [periplasm] => Orotate [cytosol] + 2 H+ [cytosol]. Orotate transport via proton symport (2 H) (periplasm), encoded by ECOK1_3968.
- ATP [cytosol] + H2O [cytosol] + 1,2-didodecanoyl-sn-glycerol 3-phosphate [cytosol] => 1,2-didodecanoyl-sn-glycerol 3-phosphate [periplasm] + ADP [cytosol] + H+ [cytosol] + Phosphate [cytosol]. phosphatidate transport via ABC system (n-C12:0, periplasm), encoded by ECOK1_0981.
- ATP [cytosol] + H2O [cytosol] + 1,2-ditetradecanoyl-sn-glycerol 3-phosphate [cytosol] => ADP [cytosol] + 1,2-ditetradecanoyl-sn-glycerol 3-phosphate [periplasm] + H+ [cytosol] + Phosphate [cytosol]. phosphatidate transport via ABC system (n-C14:0, periplasm), encoded by ECOK1_0981.
- ATP [cytosol] + H2O [cytosol] + 1,2-ditetradec-7-enoyl-sn-glycerol 3-phosphate [cytosol] => ADP [cytosol] + H+ [cytosol] + 1,2-ditetradec-7-enoyl-sn-glycerol 3-phosphate [periplasm] + Phosphate [cytosol]. phosphatidate transport via ABC system (n-C14:1, periplasm), encoded by ECOK1_0981.
- ATP [cytosol] + H2O [cytosol] + 1,2-dihexadecanoyl-sn-glycerol 3-phosphate [cytosol] => ADP [cytosol] + 1,2-dihexadecanoyl-sn-glycerol 3-phosphate [periplasm] + H+ [cytosol] + Phosphate [cytosol]. phosphatidate transport via ABC system (n-C16:0, periplasm), encoded by ECOK1_0981.
- ATP [cytosol] + H2O [cytosol] + 1,2-dihexadec-9-enoyl-sn-glycerol 3-phosphate [cytosol] => 1,2-dihexadec-9-enoyl-sn-glycerol 3-phosphate [periplasm] + ADP [cytosol] + H+ [cytosol] + Phosphate [cytosol]. phosphatidate transport via ABC system (n-C16:1, periplasm), encoded by ECOK1_0981.
- ATP [cytosol] + H2O [cytosol] + 1,2-dioctadecanoyl-sn-glycerol 3-phosphate [cytosol] => ADP [cytosol] + 1,2-dioctadecanoyl-sn-glycerol 3-phosphate [periplasm] + H+ [cytosol] + Phosphate [cytosol]. phosphatidate transport via ABC system (n-C18:0, periplasm), encoded by ECOK1_0981.
- ATP [cytosol] + H2O [cytosol] + 1,2-dioctadec-11-enoyl-sn-glycerol 3-phosphate [cytosol] => 1,2-dioctadec-11-enoyl-sn-glycerol 3-phosphate [periplasm] + ADP [cytosol] + H+ [cytosol] + Phosphate [cytosol]. phosphatidate transport via ABC system (n-C18:1, periplasm), encoded by ECOK1_0981.
- H+ [periplasm] + Phenylacetaldehyde [periplasm] <=> Phenylacetaldehyde [cytosol] + H+ [cytosol]. phenylacetaldehyde reversible transport via proton symport (periplasm), no gene assigned.
- ATP [cytosol] + H2O [cytosol] + phosphatidylethanolamine (didodecanoyl, n-C12:0) [cytosol] => phosphatidylethanolamine (didodecanoyl, n-C12:0) [periplasm] + ADP [cytosol] + H+ [cytosol] + Phosphate [cytosol]. phosphatidylethanolamine transport via ABC system (n-C12:0, periplasm), encoded by ECOK1_0981.
- ATP [cytosol] + H2O [cytosol] + phosphatidylethanolamine (ditetradecanoyl, n-C14:0) [cytosol] => phosphatidylethanolamine (ditetradecanoyl, n-C14:0) [periplasm] + ADP [cytosol] + H+ [cytosol] + Phosphate [cytosol]. phosphatidylethanolamine transport via ABC system (n-C14:0, periplasm), encoded by ECOK1_0981.
- ATP [cytosol] + H2O [cytosol] + phosphatidylethanolamine (ditetradec-7-enoyl, n-C14:1) [cytosol] => ADP [cytosol] + H+ [cytosol] + phosphatidylethanolamine (ditetradec-7-enoyl, n-C14:1) [periplasm] + Phosphate [cytosol]. phosphatidylethanolamine transport via ABC system (n-C14:1, periplasm), encoded by ECOK1_0981.
- ATP [cytosol] + H2O [cytosol] + phosphatidylethanolamine (dihexadecanoyl, n-C16:0) [cytosol] => phosphatidylethanolamine (dihexadecanoyl, n-C16:0) [periplasm] + ADP [cytosol] + H+ [cytosol] + Phosphate [cytosol]. phosphatidylethanolamine transport via ABC system (n-C16:0, periplasm), encoded by ECOK1_0981.
- ATP [cytosol] + H2O [cytosol] + phosphatidylethanolamine (dihexadec-9enoyl, n-C16:1) [cytosol] => ADP [cytosol] + H+ [cytosol] + Phosphate [cytosol] + phosphatidylethanolamine (dihexadec-9enoyl, n-C16:1) [periplasm]. phosphatidylethanolamine transport via ABC system (n-C16:1, periplasm), encoded by ECOK1_0981.
- ATP [cytosol] + H2O [cytosol] + phosphatidylethanolamine (dioctadecanoyl, n-C18:0) [cytosol] => ADP [cytosol] + phosphatidylethanolamine (dioctadecanoyl, n-C18:0) [periplasm] + H+ [cytosol] + Phosphate [cytosol]. phosphatidylethanolamine transport via ABC system (n-C18:0, periplasm), encoded by ECOK1_0981.
- ATP [cytosol] + H2O [cytosol] + phosphatidylethanolamine (dioctadec-11-enoyl, n-C18:1) [cytosol] => ADP [cytosol] + phosphatidylethanolamine (dioctadec-11-enoyl, n-C18:1) [periplasm] + H+ [cytosol] + Phosphate [cytosol]. phosphatidylethanolamine transport via ABC system (n-C18:1, periplasm), encoded by ECOK1_0981.
- ATP [cytosol] + Phosphatidylglycerol (didodecanoyl, n-C12:0) [cytosol] + H2O [cytosol] => ADP [cytosol] + Phosphatidylglycerol (didodecanoyl, n-C12:0) [periplasm] + H+ [cytosol] + Phosphate [cytosol]. phosphatidylglycerol transport via ABC system (n-C12:0, periplasm), encoded by ECOK1_0981.
- ATP [cytosol] + Phosphatidylglycerol (ditetradecanoyl, n-C14:0) [cytosol] + H2O [cytosol] => ADP [cytosol] + H+ [cytosol] + Phosphatidylglycerol (ditetradecanoyl, n-C14:0) [periplasm] + Phosphate [cytosol]. phosphatidylglycerol transport via ABC system (n-C14:0, periplasm), encoded by ECOK1_0981.
- ATP [cytosol] + H2O [cytosol] + Phosphatidylglycerol (ditetradec-7-enoyl, n-C14:1) [cytosol] => ADP [cytosol] + H+ [cytosol] + Phosphatidylglycerol (ditetradec-7-enoyl, n-C14:1) [periplasm] + Phosphate [cytosol]. phosphatidylglycerol transport via ABC system (n-C14:1, periplasm), encoded by ECOK1_0981.
- ATP [cytosol] + H2O [cytosol] + Phosphatidylglycerol (dihexadecanoyl, n-C16:0) [cytosol] => ADP [cytosol] + H+ [cytosol] + Phosphatidylglycerol (dihexadecanoyl, n-C16:0) [periplasm] + Phosphate [cytosol]. phosphatidylglycerol transport via ABC system (n-C16:0, periplasm), encoded by ECOK1_0981.
- ATP [cytosol] + H2O [cytosol] + Phosphatidylglycerol (dihexadec-9-enoyl, n-C16:1) [cytosol] => ADP [cytosol] + H+ [cytosol] + Phosphatidylglycerol (dihexadec-9-enoyl, n-C16:1) [periplasm] + Phosphate [cytosol]. phosphatidylglycerol transport via ABC system (n-C16:1, periplasm), encoded by ECOK1_0981.
- ATP [cytosol] + Phosphatidylglycerol (dioctadecanoyl, n-C18:0) [cytosol] + H2O [cytosol] => ADP [cytosol] + H+ [cytosol] + Phosphatidylglycerol (dioctadecanoyl, n-C18:0) [periplasm] + Phosphate [cytosol]. phosphatidylglycerol transport via ABC system (n-C18:0, periplasm), encoded by ECOK1_0981.
- ATP [cytosol] + Phosphatidylglycerol (dioctadec-11-enoyl, n-C18:1) [cytosol] + H2O [cytosol] => ADP [cytosol] + Phosphatidylglycerol (dioctadec-11-enoyl, n-C18:1) [periplasm] + H+ [cytosol] + Phosphate [cytosol]. phosphatidylglycerol transport via ABC system (n-C18:1, periplasm), encoded by ECOK1_0981.
- ATP [cytosol] + H2O [cytosol] + Phosphatidylglycerophosphate (didodecanoyl, n-C12:0) [cytosol] => ADP [cytosol] + H+ [cytosol] + Phosphatidylglycerophosphate (didodecanoyl, n-C12:0) [periplasm] + Phosphate [cytosol]. phosphatidylglycerophosphate transport via ABC system (n-C12:0, periplasm), encoded by ECOK1_0981.
- ATP [cytosol] + Phosphatidylglycerophosphate (ditetradecanoyl, n-C14:0) [cytosol] + H2O [cytosol] => ADP [cytosol] + Phosphatidylglycerophosphate (ditetradecanoyl, n-C14:0) [periplasm] + H+ [cytosol] + Phosphate [cytosol]. phosphatidylglycerophosphate transport via ABC system (n-C14:0, periplasm), encoded by ECOK1_0981.
- ATP [cytosol] + H2O [cytosol] + Phosphatidylglycerophosphate (ditetradec-7-enoyl, n-C14:1) [cytosol] => ADP [cytosol] + H+ [cytosol] + Phosphatidylglycerophosphate (ditetradec-7-enoyl, n-C14:1) [periplasm] + Phosphate [cytosol]. phosphatidylglycerophosphate transport via ABC system (n-C14:1, periplasm), encoded by ECOK1_0981.
- ATP [cytosol] + H2O [cytosol] + Phosphatidylglycerophosphate (dihexadecanoyl, n-C16:0) [cytosol] => ADP [cytosol] + Phosphatidylglycerophosphate (dihexadecanoyl, n-C16:0) [periplasm] + H+ [cytosol] + Phosphate [cytosol]. phosphatidylglycerophosphate transport via ABC system (n-C16:0, periplasm), encoded by ECOK1_0981.
- ATP [cytosol] + H2O [cytosol] + Phosphatidylglycerophosphate (dihexadec-9-enoyl, n-C16:1) [cytosol] => Phosphatidylglycerophosphate (dihexadec-9-enoyl, n-C16:1) [periplasm] + ADP [cytosol] + H+ [cytosol] + Phosphate [cytosol]. phosphatidylglycerophosphate transport via ABC system (n-C16:1, periplasm), encoded by ECOK1_0981.
- ATP [cytosol] + Phosphatidylglycerophosphate (dioctadecanoyl, n-C18:0) [cytosol] + H2O [cytosol] => ADP [cytosol] + Phosphatidylglycerophosphate (dioctadecanoyl, n-C18:0) [periplasm] + H+ [cytosol] + Phosphate [cytosol]. phosphatidylglycerophosphate transport via ABC system (n-C18:0, periplasm), encoded by ECOK1_0981.
- ATP [cytosol] + H2O [cytosol] + Phosphatidylglycerophosphate (dioctadec-11-enoyl, n-C18:1) [cytosol] => ADP [cytosol] + Phosphatidylglycerophosphate (dioctadec-11-enoyl, n-C18:1) [periplasm] + H+ [cytosol] + Phosphate [cytosol]. phosphatidylglycerophosphate transport via ABC system (n-C18:1, periplasm), encoded by ECOK1_0981.
- ATP [cytosol] + H2O [cytosol] + Protoheme [cytosol] => ADP [cytosol] + H+ [cytosol] + Protoheme [periplasm] + Phosphate [cytosol]. protoheme transport via ABC system (periplasm) (EC 3.6.3.41), encoded by ECOK1_2435 and ECOK1_2434 and ECOK1_2433 and ECOK1_2432 and ECOK1_2431.
- L-Phenylalanine [periplasm] + H+ [periplasm] <=> L-Phenylalanine [cytosol] + H+ [cytosol]. L-phenylalanine reversible transport via proton symport (periplasm), encoded by ECOK1_1630 or ECOK1_0111 or ECOK1_0585.
- (R)-Pantothenate [periplasm] + Sodium [periplasm] => (R)-Pantothenate [cytosol] + Sodium [cytosol]. Pantothenate sodium symporter (periplasm), encoded by ECOK1_3679.
- Propanal [cytosol] <=> Propanal [periplasm]. propanal transport via channel (periplasm), no gene assigned.
- Propionate (n-C3:0) [periplasm] + Sodium [periplasm] => Propionate (n-C3:0) [cytosol] + Sodium [cytosol]. Na+/Propionate symporter (periplasm), encoded by ECOK1_1069.
- Phenylpropanoate [periplasm] + H+ [periplasm] <=> Phenylpropanoate [cytosol] + H+ [cytosol]. 3-phenylpropionate transport via proton symport, reversible (periplasm), encoded by ECOK1_2884.
- ATP [cytosol] + H2O [cytosol] + L-Prolinylglycine [periplasm] => L-Prolinylglycine [cytosol] + ADP [cytosol] + H+ [cytosol] + Phosphate [cytosol]. L-Prolinylglycine (Pro-Gly) transport via ABC system (periplasm), encoded by ECOK1_3990 and ECOK1_3989 and ECOK1_3988 and ECOK1_3987 and ECOK1_3986.
- ATP [cytosol] + H2O [cytosol] + L-Proline [periplasm] => ADP [cytosol] + L-Proline [cytosol] + H+ [cytosol] + Phosphate [cytosol]. L-proline transport via ABC system (periplasm), encoded by ECOK1_3045 and ECOK1_3046 and ECOK1_3047.
- H+ [periplasm] + L-Proline [periplasm] <=> L-Proline [cytosol] + H+ [cytosol]. L-proline reversible transport via proton symport (periplasm), encoded by ECOK1_4623.
- L-Proline [periplasm] + Sodium [periplasm] => L-Proline [cytosol] + Sodium [cytosol]. Na+/Proline-L symporter (periplasm), encoded by ECOK1_1069.
- ATP [cytosol] + H2O [cytosol] + Putrescine [periplasm] => Putrescine [cytosol] + ADP [cytosol] + H+ [cytosol] + Phosphate [cytosol]. putrescine transport via ABC system (periplasm) (EC 3.6.3.31), encoded by (ECOK1_0856 and ECOK1_0857 and ECOK1_0858 and ECOK1_0859) or (ECOK1_1234 and ECOK1_1233 and ECOK1_1232 and ECOK1_1231) or (ECOK1_1602 and ECOK1_1603 and ECOK1_1604 and ECOK1_1605).
- Ornithine [cytosol] + Putrescine [periplasm] <=> Ornithine [periplasm] + Putrescine [cytosol]. putrescine/ornithine antiporter (periplasm), encoded by ECOK1_0700.
- Ornithine [cytosol] + L-Arginine [periplasm] <=> L-Arginine [cytosol] + Ornithine [periplasm]. arginine/ornithine antiporter (periplasm), encoded by ECOK1_1723.
- L-Arginine [periplasm] + Agmatine [cytosol] <=> L-Arginine [cytosol] + Agmatine [periplasm]. Arginine/agmatine antiport (periplasm), encoded by ECOK1_4627.
- H+ [periplasm] + L-Arginine [cytosol] => L-Arginine [periplasm] + H+ [cytosol]. L-arginine transport out via proton antiport (cytoplasm to periplasm), encoded by ECOK1_3306.
- ATP [cytosol] + H2O [cytosol] + L-Arginine [periplasm] => L-Arginine [cytosol] + ADP [cytosol] + H+ [cytosol] + Phosphate [cytosol]. L-arginine transport via ABC system (periplasm) (EC 3.6.3.21), encoded by (ECOK1_2543 and ECOK1_2540 and ECOK1_2539 and ECOK1_2541) or (ECOK1_0865 and ECOK1_0862 and ECOK1_0863 and ECOK1_0866 and ECOK1_0864).
- ATP [cytosol] + H2O [cytosol] + Ornithine [periplasm] => Ornithine [cytosol] + ADP [cytosol] + H+ [cytosol] + Phosphate [cytosol]. ornithine transport via ABC system (periplasm) (EC 3.6.3.21), encoded by ECOK1_2543 and ECOK1_2540 and ECOK1_2539 and ECOK1_2541.
- Putrescine [periplasm] + H+ [periplasm] => H+ [cytosol] + Putrescine [cytosol]. putrescine transport in via proton symport, encoded by puuP or ECOK1_0700.
- Pyridoxamine [periplasm] => Pyridoxamine [cytosol]. pyridoxamine import, no gene assigned.
- Pyridoxine [periplasm] => Pyridoxine [cytosol]. pyridoxine import, no gene assigned.
- Pyridoxal [periplasm] => Pyridoxal [cytosol]. pyridoxal import, no gene assigned.
- Quinate [periplasm] <=> Quinate [cytosol]. Quinate transport (periplasm), no gene assigned.
- ATP [cytosol] + H2O [cytosol] + D-Ribose [periplasm] => D-Ribose [cytosol] + ADP [cytosol] + H+ [cytosol] + Phosphate [cytosol]. D-ribose transport via ABC system (periplasm) (EC 3.6.3.17), encoded by (ECOK1_4746 and ECOK1_4743 and ECOK1_4744 and ECOK1_4745) or (ECOK1_4198 and ECOK1_4200 and ECOK1_4199 and ECOK1_4197) or (ECOK1_4600 and ECOK1_4601 and alsC).
- H+ [periplasm] + L-Rhamnose [periplasm] => L-Rhamnose [cytosol] + H+ [cytosol]. L-rhamnose transport via proton symport (periplasm), encoded by ECOK1_4374.
- D-Sorbitol [periplasm] + Phosphoenolpyruvate [cytosol] => Pyruvate [cytosol] + D-Sorbitol 6-phosphate [cytosol]. D-sorbitol transport via PEP:Pyr PTS (periplasm), encoded by ECOK1_2732 and ECOK1_2733 and ECOK1_3074 and ECOK1_3076 and ECOK1_3075.
- H+ [periplasm] + L-Serine [periplasm] <=> L-Serine [cytosol] + H+ [cytosol]. L-serine reversible transport via proton symport (periplasm), encoded by ECOK1_3172 or ECOK1_3543.
- L-Serine [periplasm] + Sodium [periplasm] => L-Serine [cytosol] + Sodium [cytosol]. L-serine via sodium symport (periplasm), encoded by ECOK1_3519.
- H+ [periplasm] + Shikimate [periplasm] => Shikimate [cytosol] + H+ [cytosol]. shikimate transport in via proton symport (periplasm), encoded by ECOK1_2158.
- Sucrose [periplasm] + Phosphoenolpyruvate [cytosol] => Pyruvate [cytosol] + Sucrose 6-phosphate [cytosol]. sucrose transport via PEP:Pyr  (periplasm), encoded by ECOK1_2734 and ECOK1_2744 and ECOK1_2732 and ECOK1_2733.
- ATP [cytosol] + H2O [cytosol] + sulfoacetate [periplasm] => ADP [cytosol] + sulfoacetate [cytosol] + H+ [cytosol] + Phosphate [cytosol]. sulfoacetate transport via ABC system (periplasm), encoded by ECOK1_1003 and ECOK1_1000 and ECOK1_1001.
- 3 H+ [periplasm] + D-tartrate [periplasm] => 3 H+ [cytosol] + D-tartrate [cytosol]. D-tartrate transport via proton symport (3 H) (periplasm), encoded by ECOK1_4634.
- ATP [cytosol] + Taurine [periplasm] + H2O [cytosol] => ADP [cytosol] + Taurine [cytosol] + H+ [cytosol] + Phosphate [cytosol]. taurine transport via ABC system (periplasm) (EC 3.6.3.36), encoded by ECOK1_0347 and ECOK1_0348 and ECOK1_0349.
- protein disulfide isomerase II (oxidized) [periplasm] + fused thiol:disulfide interchange protein (reduced) [cytosol] => protein disulfide isomerase II (reduced) [periplasm] + fused thiol:disulfide interchange protein (oxidized) [cytosol]. thiol:disulfide reductase (DsbC), encoded by ECOK1_3280 and ECOK1_4648.
- periplasmic disulfide isomerase/thiol-disulphide oxidase (oxidized) [periplasm] + fused thiol:disulfide interchange protein (reduced) [cytosol] => periplasmic disulfide isomerase/thiol-disulphide oxidase (reduced) [periplasm] + fused thiol:disulfide interchange protein (oxidized) [cytosol]. thiol:disulfide reductase (DsbG), encoded by ECOK1_4648 and ECOK1_0617.
- Thymidine [periplasm] + H+ [periplasm] => Thymidine [cytosol] + H+ [cytosol]. thymidine transport in via proton symport (periplasm), encoded by ECOK1_2708 or ECOK1_3353.
- Thymidine [periplasm] + H+ [periplasm] <=> Thymidine [cytosol] + H+ [cytosol]. thymidine transport in via proton symport, reversible (periplasm), encoded by ECOK1_2722.
- ATP [cytosol] + Thiamin [periplasm] + H2O [cytosol] => ADP [cytosol] + Thiamin [cytosol] + H+ [cytosol] + Phosphate [cytosol]. thiamine transport via ABC system (periplasm), encoded by ECOK1_0069 and ECOK1_0068 and ECOK1_0067.
- Thymine [cytosol] + H+ [periplasm] => Thymine [periplasm] + H+ [cytosol]. thymine transport out via proton antiport (periplasm), no gene assigned.
- Phosphoenolpyruvate [cytosol] + Trehalose [periplasm] => Pyruvate [cytosol] + alpha,alpha'-Trehalose 6-phosphate [cytosol]. trehalose transport via PEP:Pyr PTS (periplasm) (EC 2.7.1.69), encoded by ECOK1_2734 and ECOK1_2732 and ECOK1_2733 and ECOK1_4757.
- L-Tryptophan [periplasm] + H+ [periplasm] <=> L-Tryptophan [cytosol] + H+ [cytosol]. L-tryptophan reversible transport via proton symport (periplasm), encoded by ECOK1_3581 or ECOK1_4158 or ECOK1_1630 or ECOK1_0111.
- L-Tyrosine [periplasm] + H+ [periplasm] <=> L-Tyrosine [cytosol] + H+ [cytosol]. L-tyrosine reversible transport via proton symport (periplasm), encoded by ECOK1_1630 or ECOK1_2024 or ECOK1_0111 or ECOK1_0585.
- H+ [periplasm] + Uracil [periplasm] => Uracil [cytosol] + H+ [cytosol]. uracil transport in via proton symport (periplasm), encoded by ECOK1_2793.
- H+ [periplasm] + Uracil [periplasm] <=> Uracil [cytosol] + H+ [cytosol]. uracil transport in via proton symport, reversible (periplasm), encoded by rutG.
- Urea [periplasm] <=> Urea [cytosol]. Urea transport via facilitate diffusion (periplasm), encoded by ECOK1_4395.
- Uridine [periplasm] + H+ [periplasm] => Uridine [cytosol] + H+ [cytosol]. uridine transport in via proton symport (periplasm), encoded by ECOK1_2708 or ECOK1_3353.
- Uridine [periplasm] + H+ [periplasm] <=> Uridine [cytosol] + H+ [cytosol]. uridine transport in via proton symport, reversible (periplasm), encoded by ECOK1_2722.
- ATP [cytosol] + H2O [cytosol] + L-Valine [periplasm] => ADP [cytosol] + L-Valine [cytosol] + H+ [cytosol] + Phosphate [cytosol]. L-valine transport via ABC system (periplasm), encoded by ECOK1_3876 and ECOK1_3877 and ECOK1_3879 and ECOK1_3883 and ECOK1_3878.
- L-Valine [periplasm] + H+ [periplasm] <=> H+ [cytosol] + L-Valine [cytosol]. L-valine reversible transport via proton symport (periplasm), encoded by ECOK1_0381 or (ECOK1_3051 and ECOK1_3050).
- Xanthine [periplasm] + H+ [periplasm] => H+ [cytosol] + Xanthine [cytosol]. xanthine transport in via proton symport (periplasm), encoded by ECOK1_4096 or ECOK1_3268.
- Xanthine [periplasm] <=> Xanthine [cytosol]. xanthine reversible transport (periplasm), no gene assigned.
- Xanthosine [periplasm] + H+ [periplasm] <=> H+ [cytosol] + Xanthosine [cytosol]. Xanthosine transport via proton symport (periplasm), encoded by ECOK1_2722.
- L-Xylulose [periplasm] + H+ [periplasm] => L-Xylulose [cytosol] + H+ [cytosol]. L-xylulose transport in via proton symport (periplasm), encoded by ECOK1_4025 and ECOK1_4026 and ECOK1_4027.
- ATP [cytosol] + H2O [cytosol] + D-Xylose [periplasm] => ADP [cytosol] + D-Xylose [cytosol] + H+ [cytosol] + Phosphate [cytosol]. D-xylose transport via ABC system (periplasm), encoded by ECOK1_4013 and ECOK1_4014 and ECOK1_4015.
- H+ [periplasm] + 4-Hydroxy-L-threonine [periplasm] <=> 4-Hydroxy-L-threonine [cytosol] + H+ [cytosol]. 4-hydroxy-L-threonine transport, encoded by ECOK1_3543.
- 1-deoxy-D-xylulose [periplasm] + H+ [periplasm] => 1-deoxy-D-xylulose [cytosol] + H+ [cytosol]. 1-deoxy-d-xyluose transport, no gene assigned.
- N-Acetyl-D-galactosamine [periplasm] + Phosphoenolpyruvate [cytosol] => Pyruvate [cytosol] + N Acetyl D galactosamine 6 phosphate [cytosol]. N-Acetyl-D-galactosamine transport via PEP:Pyr PTS  (periplasm), encoded by ECOK1_3555 and ECOK1_3556 and ECOK1_3557 and ECOK1_3558 and ECOK1_3559.
- ATP [cytosol] + H2O [cytosol] + L-Arabinose [periplasm] => L-Arabinose [cytosol] + ADP [cytosol] + H+ [cytosol] + Phosphate [cytosol]. L-arabinose transport via ABC system (periplasm) (EC 3.6.3.17), encoded by ECOK1_2016 and ECOK1_2015 and ECOK1_2014.
- L-Arabinose [periplasm] + H+ [periplasm] <=> L-Arabinose [cytosol] + H+ [cytosol]. L-arabinose transport via proton symport (periplasm), encoded by ECOK1_3245.
- L-Arabinose [cytosol] + H+ [periplasm] => L-Arabinose [periplasm] + H+ [cytosol]. L-arabinose transport via proton antiport (periplasm), encoded by ECOK1_1676.
- L-Lysine [periplasm] + 1,5-Diaminopentane [cytosol] + H+ [periplasm] => 1,5-Diaminopentane [periplasm] + H+ [cytosol] + L-Lysine [cytosol]. Lysine/Cadaverine antiporter (periplasm), encoded by ECOK1_4644.
- H+ [periplasm] + L-Lysine [cytosol] => L-Lysine [periplasm] + H+ [cytosol]. L-lysine transport out via proton antiport (cytoplasm to periplasm), encoded by ECOK1_3306.
- ATP [cytosol] + H2O [cytosol] + L-Lysine [periplasm] => ADP [cytosol] + H+ [cytosol] + L-Lysine [cytosol] + Phosphate [cytosol]. L-lysine transport via ABC system (periplasm) (EC 3.6.3.21), encoded by ECOK1_2543 and ECOK1_2540 and ECOK1_2539 and ECOK1_2541.
- L-Lysine [periplasm] + H+ [periplasm] => H+ [cytosol] + L-Lysine [cytosol]. L-lysine transport in via proton symport (periplasm), encoded by ECOK1_2388.
- ATP [cytosol] + D-Carnitine [periplasm] + H2O [cytosol] => ADP [cytosol] + D-Carnitine [cytosol] + H+ [cytosol] + Phosphate [cytosol]. D-carnitine transport via ABC system (periplasm), encoded by ECOK1_3045 and ECOK1_3046 and ECOK1_3047.
- D-Carnitine [periplasm] + H+ [periplasm] <=> D-Carnitine [cytosol] + H+ [cytosol]. D-carnitine outward transport (H+ antiport), encoded by ECOK1_4623.
- D-Carnitine [cytosol] + L-Carnitine [periplasm] => D-Carnitine [periplasm] + L-Carnitine [cytosol]. L-carnitine/D-carnitine antiporter (periplasm), encoded by ECOK1_0039.
- ATP [cytosol] + H2O [cytosol] + L-Cysteine [cytosol] => ADP [cytosol] + L-Cysteine [periplasm] + H+ [cytosol] + Phosphate [cytosol]. L-cysteine export via ABC system (cytoplasm to periplasm) (EC 3.6.3.21), encoded by ECOK1_0910 and ECOK1_0911.
- ATP [cytosol] + H2O [cytosol] + L-Cysteine [periplasm] => L-Cysteine [cytosol] + ADP [cytosol] + H+ [cytosol] + Phosphate [cytosol]. L-cysteine uptake via ABC system (periplasm) (EC 3.6.3.21), no gene assigned.
- L-Cysteine [cytosol] => L-Cysteine [periplasm]. L-cysteine export via facilitated transport, encoded by ECOK1_2922 or ECOK1_1687.
- H+ [periplasm] + Formate [periplasm] => H+ [cytosol] + Formate [cytosol]. formate transport via proton symport (uptake only, periplasm), encoded by ECOK1_0971.
- Formate [cytosol] => Formate [periplasm]. formate transport via diffusion (cytoplasm to periplasm), encoded by ECOK1_0971.
- ATP [cytosol] + H2O [cytosol] + Reduced glutathione [cytosol] => ADP [cytosol] + Reduced glutathione [periplasm] + H+ [cytosol] + Phosphate [cytosol]. glutathione export via ABC system (cytoplasm to periplasm), encoded by ECOK1_0910 and ECOK1_0911.
- ATP [cytosol] + H2O [cytosol] + Reduced glutathione [periplasm] => ADP [cytosol] + Reduced glutathione [cytosol] + H+ [cytosol] + Phosphate [cytosol]. Reduced glutathione via ABC system (periplasm), encoded by ECOK1_0831 and ECOK1_0832 and ECOK1_0833 and ECOK1_0834.
- H+ [periplasm] + Lactose [cytosol] => Lactose [periplasm] + H+ [cytosol]. Lactose transport via proton aniport (periplasm), encoded by ECOK1_2404 or ECOK1_1676.
- Lactose [periplasm] + H+ [periplasm] <=> Lactose [cytosol] + H+ [cytosol]. Lactose transport via proton symport (periplasm), encoded by ECOK1_0335.
- ATP [cytosol] + H2O [cytosol] + Spermidine [periplasm] => Spermidine [cytosol] + ADP [cytosol] + H+ [cytosol] + Phosphate [cytosol]. spermidine transport via ABC system (periplasm) (EC 3.6.3.31), encoded by (ECOK1_1234 and ECOK1_1233 and ECOK1_1232 and ECOK1_1231) or (ECOK1_1602 and ECOK1_1603 and ECOK1_1604 and ECOK1_1605).
- Spermidine [cytosol] + H+ [periplasm] => Spermidine [periplasm] + H+ [cytosol]. spermidine transport out via proton antiport (periplasm), encoded by ECOK1_1717 and ECOK1_1718.
- ATP [cytosol] + H2O [cytosol] + L-Threonine [periplasm] => ADP [cytosol] + H+ [cytosol] + L-Threonine [cytosol] + Phosphate [cytosol]. L-threonine transport via ABC system (periplasm), encoded by ECOK1_3876 and ECOK1_3877 and ECOK1_3879 and ECOK1_3883 and ECOK1_3878.
- H+ [periplasm] + L-Threonine [cytosol] => L-Threonine [periplasm] + H+ [cytosol]. L-threonine efflux transport via proton antiport (periplasm), encoded by ECOK1_0816 or ECOK1_4273.
- L-Threonine [periplasm] + H+ [periplasm] <=> H+ [cytosol] + L-Threonine [cytosol]. L-threonine reversible transport via proton symport (periplasm), encoded by ECOK1_3543.
- L-Threonine [periplasm] + Sodium [periplasm] => L-Threonine [cytosol] + Sodium [cytosol]. L-threonine  via sodium symport (periplasm), encoded by ECOK1_3519.
- H+ [periplasm] + D-Arabinose [cytosol] => D-Arabinose [periplasm] + H+ [cytosol]. D-arabinose transport via proton antiport (periplasm), encoded by ECOK1_1676.
- D-Arabinose [periplasm] + H+ [periplasm] <=> H+ [cytosol] + D-Arabinose [cytosol]. D-arabinose transport via proton symport (periplasm), encoded by ECOK1_3245.
- ATP [cytosol] + D-Arabinose [periplasm] + H2O [cytosol] => ADP [cytosol] + H+ [cytosol] + D-Arabinose [cytosol] + Phosphate [cytosol]. D-arabinose transport via ABC system (periplasm), encoded by ECOK1_2016 and ECOK1_2015 and ECOK1_2014.